Pseudomonas_SEED_model (YongNie-PKU/GSMM-models): Amino sugar and nucleotide sugar metabolism
Organism: an organism or community that the file does not name
9 reactions and 14 genes.
The model file names no subsystems; reactions are grouped by the subsystem or pathway that their identifiers have in BiGG, VMH, KEGG or MetaCyc, so a group may be only a fragment of its pathway.

1. CDPglucose 4,6-hydro-lyase (rxn01750_c0), EC 4.2.1.45
   CDP-glucose => H2O + CDP-4-dehydro-6-deoxy-D-glucose  (cytosol_0)
   Genes: ENSB:L9CZeR4HSrWyRPZ

2. CDP-abequose:NADP+ 4-oxidoreductase (rxn13999_c0), EC 1.1.1.-, 1.1.1.341, 4.2.1.-
   NADPH + H+ + CDP-4-dehydro-3,6-dideoxy-D-glucose <=> NADP + CDP-abequose  (cytosol_0)
   Genes: ENSB:zb_LnRIfwy_NAFE

3. UDP-N-acetylmuramate:NADP+ oxidoreductase (rxn02285_c0), EC 1.1.1.158, 1.3.1.98
   NADP + UDP-MurNAc <=> NADPH + H+ + UDP-N-acetylglucosamine enolpyruvate  (cytosol_0)
   Genes: ENSB:OnfYIIzV1_lzC1S

4. Phosphoenolpyruvate UDP N acetyl D glucosamine 1 carboxyvinyl transferase (rxn00461_c0), EC 2.5.1.7
   UDP-N-acetylglucosamine + Phosphoenolpyruvate <=> Phosphate + UDP-N-acetylglucosamine enolpyruvate  (cytosol_0)
   Genes: ENSB:bHk6ACRJrh9GMde

5. Acetyl-CoA:D-glucosamine-1-phosphate N-acetyltransferase (rxn03638_c0), EC 2.3.1.157
   Acetyl-CoA + D-Glucosamine1-phosphate => CoA + H+ + N-Acetyl-D-glucosamine1-phosphate  (cytosol_0)
   Genes: ENSB:V44QlD2u3ihZDnp and ENSB:V44QlD2u3ihZDnp

6. UTP:N-acetyl-alpha-D-glucosamine-1-phosphate uridylyltransferase (rxn00293_c0), EC 2.7.7.23
   UTP + N-Acetyl-D-glucosamine1-phosphate <=> PPi + UDP-N-acetylglucosamine  (cytosol_0)
   Genes: ENSB:V44QlD2u3ihZDnp and ENSB:V44QlD2u3ihZDnp

7. UDP-N-acetyl-D-glucosamine 4-epimerase (rxn00295_c0), EC 5.1.3.2, 5.1.3.7
   UDP-N-acetylglucosamine <=> UDP-N-acetyl-D-galactosamine  (cytosol_0)
   Genes: ENSB:XCjx4oVD5kEuA1H or ENSB:aBI9BoMXWc-aW4A or ENSB:03oVDa7FmjN-s4R or ENSB:6K2aHNIYkM5RPhq or ENSB:dF64tDaB76dAOXn or ENSB:aKdR4ngoaLNMbiH or ENSB:TCeDdsHaF8A3Z76

8. N acetyl D glucosamine 2 epimerase (rxn00897_c0), EC 2.7.1.59, 5.1.3.8
   N-Acetyl-D-glucosamine <=> N-Acetyl-D-mannosamine  (cytosol_0)
   Genes: ENSB:cOgeY_TeEzNMIwC

9. D-Glucosamine 1-phosphate 1,6-phosphomutase (rxn01485_c0), EC 5.4.2.10
   D-Glucosamine1-phosphate <=> D-Glucosamine phosphate  (cytosol_0)
   Genes: ENSB:LwKZOOnqiKgaLst